Cardiolipin Biosynthesis CL(14:0/14:0/i-20:0/21:0) (SMP0199308)

Organism: Homo sapiens
Category: Metabolic

Summary:
Cardiolipin (CL) is an important component of the inner mitochondrial membrane where it constitutes about 20% of the total lipid composition. It is essential for the optimal function of numerous enzymes that are involved in mitochondrial energy metabolism (Wikipedia). Cardiolipin biosynthesis occurs mainly in the mitochondria, but there also exists an alternative synthesis route for CDP-diacylglycerol that takes place in the endoplasmic reticulum. This second route may supplement this pathway. All membrane-localized enzymes are coloured dark green in the image. First, dihydroxyacetone phosphate (or glycerone phosphate) from glycolysis is used by the cytosolic enzyme glycerol-3-phosphate dehydrogenase [NAD(+)] to synthesize sn-glycerol 3-phosphate. Second, the mitochondrial outer membrane enzyme glycerol-3-phosphate acyltransferase esterifies an acyl-group to the sn-1 position of sn-glycerol 3-phosphate to form 1-acyl-sn-glycerol 3-phosphate (lysophosphatidic acid or LPA). Third, the enzyme 1-acyl-sn-glycerol-3-phosphate acyltransferase converts LPA into phosphatidic acid (PA or 1,2-diacyl-sn-glycerol 3-phosphate) by esterifying an acyl-group to the sn-2 position of the glycerol backbone. PA is then transferred to the inner mitochondrial membrane to continue cardiolipin synthesis. Fourth, magnesium-dependent phosphatidate cytidylyltransferase catalyzes the conversion of PA into CDP-diacylglycerol. Fifth, CDP-diacylglycerol--glycerol-3-phosphate 3-phosphatidyltransferase synthesizes phosphatidylglycerophosphate (PGP). Sixth, phosphatidylglycerophosphatase and protein-tyrosine phosphatase dephosphorylates PGP to form phosphatidylglycerol (PG). Last, cardiolipin synthase catalyzes the synthesis of cardiolipin by transferring a phosphatidyl group from a second CDP-diacylglycerol to PG. It requires a divalent metal cation cofactor.

References:
PMID 16678169, PMID 21173190, PMID 22409430, PMID 16460752, PMID 24549054, PMID 7772607, PMID 14702039, PMID 17974005